SRR9206183.asm1 (Gibbons-Lab/2021_microbiome_course_data): Fatty acid activation
Organism: an organism or community that the file does not name
7 reactions and 4 genes.
The model file names no subsystems; reactions are grouped by the subsystem or pathway that their identifiers have in BiGG, VMH, KEGG or MetaCyc, so a group may be only a fragment of its pathway.

- ATP + CoA + Hexadecanoate (n-C16:0) -> AMP + Palmitoyl-CoA (n-C16:0CoA) + Diphosphate in the cytosol. Fatty acid  CoA ligase  hexadecanoate (EC 6.2.1.3), encoded by k141_114_23 or k141_114_53 or k141_26_48 or k141_42_148.
- ATP + CoA + Hexadecenoate (n-C16:1) -> AMP + Hexadecenoyl-CoA (n-C16:1CoA) + Diphosphate in the cytosol. Fatty acid  CoA ligase  hexadecenoate, encoded by k141_114_23 or k141_114_53 or k141_26_48 or k141_42_148.
- ATP + CoA + Octadecanoate (n-C18:0) -> AMP + Diphosphate + Stearoyl-CoA (n-C18:0CoA) in the cytosol. Fatty acid  CoA ligase  octadecanoate (EC 6.2.1.3), encoded by k141_114_23 or k141_114_53 or k141_26_48 or k141_42_148.
- ATP + CoA + Octadecenoate (n-C18:1) -> AMP + Octadecenoyl-CoA (n-C18:1CoA) + Diphosphate in the cytosol. Fatty acid  CoA ligase  octadecenoate, encoded by k141_114_23 or k141_114_53 or k141_26_48 or k141_42_148.
- ATP + CoA + Vaccenic acid -> AMP + Diphosphate + Vaccenyl coenzyme A in the cytosol. Fatty-acid--CoA ligase, encoded by k141_114_23 or k141_26_48 or k141_42_148.
- ATP + CoA + Linoleic acid (all cis C18:2) n-6 -> AMP + Linoleic coenzyme A + Diphosphate in the cytosol. Linoleic acid:CoA ligase (AMP-forming) (EC 6.2.1.3), encoded by k141_114_23 or k141_114_53 or k141_26_48 or k141_42_148.
- ATP + CoA + Octanoate (n-C8:0) -> AMP + Octanoyl-CoA (n-C8:0CoA) + Diphosphate in the cytosol. Fatty-acid--CoA ligase (octanoate) (EC 6.2.1.3), encoded by k141_114_23 or k141_114_53 or k141_26_48 or k141_42_148.